A KEGG organism pathway
Organism: Curtobacterium sp. C1 (Prokaryotes > Bacteria > Actinomycetota > Curtobacterium)
Derived from the reference map by orthology, which does not show that the pathway is active here.
Only part of this genome's gene assignments is listed here.

Reactions
  Hexadecanoic acid => Palmitoyl-CoA. ATP + Hexadecanoic acid + CoA <=> AMP + Palmitoyl-CoA + Diphosphate (R01280, EC 6.2.1.3). Catalysed by long-chain-fatty-acid---CoA ligase: LQK89_04780.
  Long-chain fatty acid => Long-chain acyl-CoA. ATP + Long-chain fatty acid + CoA <=> AMP + Diphosphate + Long-chain acyl-CoA (R00390, EC 6.2.1.3). Catalysed by long-chain-fatty-acid---CoA ligase: LQK89_04780.

This pathway is Fatty acid biosynthesis - Curtobacterium sp. C1.
KEGG pathway curz00061
Class: Metabolism > Lipid metabolism

Modules complete in this genome
  beta-Oxidation, acyl-CoA synthesis (M00086)
